A KEGG organism pathway
Organism: Klebsiella sp. M5al (Prokaryotes > Bacteria > Enterobacteria > Klebsiella)
Genes are placed on KEGG's reference pathway by orthology. The organism may not use every step.
Only part of this genome's gene assignments is listed here.

Reaction sequence 1:
(1) beta-D-Glucose 6-phosphate => D-Glucono-1,5-lactone 6-phosphate. beta-D-Glucose 6-phosphate + NADP+ <=> D-Glucono-1,5-lactone 6-phosphate + NADPH + H+ (R02736, EC 1.1.1.363, 1.1.1.49). Catalysed by glucose-6-phosphate 1-dehydrogenase: BWI76_18105. Alternatively: beta-D-Glucose 6-phosphate + NAD+ <=> D-Glucono-1,5-lactone 6-phosphate + NADH + H+ (R10907, EC 1.1.1.363). Catalysed by glucose-6-phosphate 1-dehydrogenase: BWI76_18105.
(2) D-Glucono-1,5-lactone 6-phosphate => 6-Phospho-D-gluconate. D-Glucono-1,5-lactone 6-phosphate + H2O <=> 6-Phospho-D-gluconate (R02035, EC 3.1.1.31). Catalysed by 6-phosphogluconolactonase: BWI76_02900, BWI76_08665.
(3) 6-Phospho-D-gluconate => D-Ribulose 5-phosphate. 6-Phospho-D-gluconate + NADP+ <=> D-Ribulose 5-phosphate + CO2 + NADPH + H+ (R01528, EC 1.1.1.44). Catalysed by 6-phosphogluconate dehydrogenase: BWI76_19025. Alternatively: 6-Phospho-D-gluconate + NAD+ <=> D-Ribulose 5-phosphate + CO2 + NADH + H+ (R10221, EC 1.1.1.343). Catalysed by 6-phosphogluconate dehydrogenase: BWI76_19025.
(4) D-Ribulose 5-phosphate <=> D-Xylulose 5-phosphate (R01529, EC 5.1.3.1). Catalysed by ribulose-phosphate 3-epimerase: BWI76_26070.
(5) From the product of step 3: D-Ribulose 5-phosphate <=> D-Ribose 5-phosphate. D-Ribose 5-phosphate <=> D-Ribulose 5-phosphate (R01056, EC 5.3.1.6). Catalysed by ribose 5-phosphate isomerase A: BWI76_23925; ribose 5-phosphate isomerase B: BWI76_02175.
(6) D-Ribose 5-phosphate + D-Xylulose 5-phosphate <=> Sedoheptulose 7-phosphate + D-Glyceraldehyde 3-phosphate. Sedoheptulose 7-phosphate + D-Glyceraldehyde 3-phosphate <=> D-Ribose 5-phosphate + D-Xylulose 5-phosphate (R01641, EC 2.2.1.1). Catalysed by transketolase: BWI76_07680, BWI76_07685, BWI76_08905, BWI76_08910, BWI76_09705, BWI76_09710, BWI76_20245, BWI76_20250, BWI76_20835, BWI76_24015.
(7) Sedoheptulose 7-phosphate + D-Glyceraldehyde 3-phosphate <=> D-Erythrose 4-phosphate + D-Fructose 6-phosphate (R08575, EC 2.2.1.2). Catalysed by transaldolase: BWI76_04270.
(8) D-Erythrose 4-phosphate + D-Xylulose 5-phosphate <=> D-Fructose 6-phosphate + D-Glyceraldehyde 3-phosphate. D-Fructose 6-phosphate + D-Glyceraldehyde 3-phosphate <=> D-Erythrose 4-phosphate + D-Xylulose 5-phosphate (R01067, EC 2.2.1.1). Catalysed by transketolase: BWI76_07680, BWI76_07685, BWI76_08905, BWI76_08910, BWI76_09705, BWI76_09710, BWI76_20245, BWI76_20250, BWI76_20835, BWI76_24015.
(9) D-Fructose 6-phosphate <=> alpha-D-Glucose 6-phosphate. alpha-D-Glucose 6-phosphate <=> D-Fructose 6-phosphate (R13199, EC 5.3.1.9). Catalysed by glucose-6-phosphate isomerase: BWI76_01800.
(10) alpha-D-Glucose 6-phosphate <=> beta-D-Glucose 6-phosphate (R02739, EC 5.3.1.9). Catalysed by glucose-6-phosphate isomerase: BWI76_01800.

Reaction sequence 2:
(1) beta-D-Glucose 6-phosphate => D-Glucono-1,5-lactone 6-phosphate. Reaction R02736 (BWI76_18105), as in step 1 of reaction sequence 1.
(2) D-Glucono-1,5-lactone 6-phosphate => 6-Phospho-D-gluconate. Reaction R02035 (BWI76_02900, BWI76_08665), as in step 2 of reaction sequence 1.
(3) 6-Phospho-D-gluconate => 2-Dehydro-3-deoxy-6-phospho-D-gluconate. 6-Phospho-D-gluconate <=> 2-Dehydro-3-deoxy-6-phospho-D-gluconate + H2O (R02036, EC 4.2.1.12). Catalysed by phosphogluconate dehydratase: BWI76_18100.
(4) 2-Dehydro-3-deoxy-6-phospho-D-gluconate <=> D-Glyceraldehyde 3-phosphate + Pyruvate (R05605, EC 4.1.2.14). Catalysed by 2-dehydro-3-deoxyphosphogluconate aldolase / (4S)-4-hydroxy-2-oxoglutarate aldolase: BWI76_18095.

Reaction sequence 3 (genes listed for only part of it):
(1) D-Ribulose 5-phosphate + Formaldehyde <=> D-arabino-Hex-3-ulose 6-phosphate. Reaction R05338.
(2) D-arabino-Hex-3-ulose 6-phosphate <=> D-Fructose 6-phosphate. Reaction R05339.
(3) D-Fructose 6-phosphate => D-Fructose 1,6-bisphosphate. ATP + D-Fructose 6-phosphate <=> ADP + D-Fructose 1,6-bisphosphate (R00756, EC 2.7.1.11). Catalysed by 6-phosphofructokinase 1: BWI76_00530, BWI76_00735; 6-phosphofructokinase 2: BWI76_17175.
(4) D-Fructose 1,6-bisphosphate <=> D-Glyceraldehyde 3-phosphate. D-Fructose 1,6-bisphosphate <=> Glycerone phosphate + D-Glyceraldehyde 3-phosphate (R01068, EC 4.1.2.13). Catalysed by fructose-bisphosphate aldolase, class II: BWI76_00545, BWI76_23975, BWI76_27560, BWI76_27565; fructose-bisphosphate aldolase, class I: BWI76_19370.

Further reactions:
- D-Ribose 5-phosphate <=> 5-Phospho-alpha-D-ribose 1-diphosphate. ATP + D-Ribose 5-phosphate <=> AMP + 5-Phospho-alpha-D-ribose 1-diphosphate (R01049, EC 2.7.6.1). Catalysed by ribose-phosphate pyrophosphokinase: BWI76_17460, BWI76_25955.
- 2-Dehydro-3-deoxy-D-gluconate => 2-Dehydro-3-deoxy-6-phospho-D-gluconate. ATP + 2-Dehydro-3-deoxy-D-gluconate <=> ADP + 2-Dehydro-3-deoxy-6-phospho-D-gluconate (R01541, EC 2.7.1.45). Catalysed by 2-dehydro-3-deoxygluconokinase: BWI76_26750, BWI76_26950.
- D-Fructose 1,6-bisphosphate => D-Fructose 6-phosphate. D-Fructose 1,6-bisphosphate + H2O <=> D-Fructose 6-phosphate + Orthophosphate (R00762, EC 3.1.3.11). Catalysed by fructose-1,6-bisphosphatase II: BWI76_27445; fructose-1,6-bisphosphatase I: BWI76_02815.
- alpha-D-Glucose 6-phosphate <=> beta-D-Fructose 6-phosphate (R02740, EC 5.3.1.9). Catalysed by glucose-6-phosphate isomerase: BWI76_01800.
- D-Gluconic acid => 6-Phospho-D-gluconate. ATP + D-Gluconic acid <=> ADP + 6-Phospho-D-gluconate (R01737, EC 2.7.1.12). Catalysed by gluconokinase: BWI76_26240.
- D-Gluconic acid <=> 2-Keto-D-gluconic acid. D-Gluconic acid + NADP+ <=> 2-Keto-D-gluconic acid + NADPH + H+ (R01739, EC 1.1.1.215). Catalysed by glyoxylate/hydroxypyruvate/2-ketogluconate reductase: BWI76_26960.
- D-Ribose <=> D-Ribose 5-phosphate. ATP + D-Ribose <=> ADP + D-Ribose 5-phosphate (R01051, EC 2.7.1.15). Catalysed by ribokinase: BWI76_00290, BWI76_00580, BWI76_14585, BWI76_23680.
- alpha-D-Ribose 1-phosphate <=> D-Ribose 5-phosphate (R01057, EC 5.4.2.2, 5.4.2.7). Catalysed by phosphoglucomutase: BWI76_08290; phosphopentomutase: BWI76_04140.
- 2-Deoxy-D-ribose 1-phosphate <=> 2-Deoxy-D-ribose 5-phosphate (R02749, EC 5.4.2.7). Catalysed by phosphopentomutase: BWI76_04140.
- 2-Deoxy-D-ribose 5-phosphate <=> D-Glyceraldehyde 3-phosphate. 2-Deoxy-D-ribose 5-phosphate <=> D-Glyceraldehyde 3-phosphate + Acetaldehyde (R01066, EC 4.1.2.4). Catalysed by deoxyribose-phosphate aldolase: BWI76_04130, BWI76_23665.
- Deoxyribose <=> 2-Deoxy-D-ribose 5-phosphate. 2-Deoxy-D-ribose 5-phosphate + ADP <=> Deoxyribose + ATP (R02750, EC 2.7.1.15). Catalysed by ribokinase: BWI76_00290, BWI76_00580, BWI76_14585, BWI76_23680.
- D-Glucose => D-Glucono-1,5-lactone. D-Glucose + Ubiquinone <=> D-Glucono-1,5-lactone + Ubiquinol (R06620, EC 1.1.5.2). Catalysed by quinoprotein glucose dehydrogenase: BWI76_04950.
- D-Ribose 1,5-bisphosphate => 5-Phospho-alpha-D-ribose 1-diphosphate. D-Ribose 1,5-bisphosphate + ATP <=> 5-Phospho-alpha-D-ribose 1-diphosphate + ADP (R06836, EC 2.7.4.23). Catalysed by ribose 1,5-bisphosphokinase: BWI76_02190.

Name of this pathway: Pentose phosphate pathway - Klebsiella sp. M5al
KEGG pathway klm00030
Class: Metabolism > Carbohydrate metabolism

The pentose phosphate pathway is a process of glucose turnover that produces NADPH as reducing equivalents and pentoses as essential parts of nucleotides. There are two different phases in the pathway. One is irreversible oxidative phase in which glucose-6P is converted to ribulose-5P by oxidative decarboxylation, and NADPH is generated. The other is reversible non-oxidative phase in which phosphorylated sugars are interconverted to generate xylulose-5P, ribulose-5P, and ribose-5P. Phosphoribosyl pyrophosphate (PRPP) formed from ribose-5P is an activated compound used in the biosynthesis of histidine and purine/pyrimidine nucleotides. This pathway map also shows the Entner-Doudoroff pathway where 6-P-gluconate is dehydrated and then cleaved into pyruvate and glyceraldehyde-3P.

Modules complete in this genome:
- Glucuronate degradation, glucuronate => pyruvate + glyceraldehyde-3P (M00061)
- Pentose phosphate pathway (Pentose phosphate cycle) (M00004)
- PRPP biosynthesis, ribose-5P => PRPP (M00005)
- Pentose phosphate pathway, oxidative phase, glucose-6P => ribulose-5P (M00006)
- Pentose phosphate pathway, non-oxidative phase, fructose-6P => ribose-5P (M00007)
- Entner-Doudoroff pathway, glucose-6P => glyceraldehyde-3P + pyruvate (M00008)
- Galacturonate degradation, bacteria, galacturonate => pyruvate + glyceraldehyde-3P (M00631)
